AGORA2 Campylobacter jejuni subsp jejuni H22082: genome-scale metabolic model of Campylobacter jejuni subsp jejuni H22082 (version 2.01)
AGORA2 reconstructs the metabolism of human-associated microbes: drafts from KBase/ModelSEED refined with the DEMETER pipeline (Heinken et al. 2023, PMID 36658342).

The model has 1393 reactions, 1423 metabolites and 712 genes. Metabolites by compartment: cytosol 1197, extracellular space 113, periplasm 113.

Subsystems (reactions, genes):
- Transport, periplasmatic: 217, 0
- Glycerophospholipid metabolism: 136, 33
- Exchange/demand reaction: 128, 105
- Fatty acid synthesis: 109, 8
- Nucleotide interconversion: 54, 31
- Lipopolysaccharide biosynthesis: 30, 20
- Folate metabolism: 29, 23
- Arginine and proline metabolism: 28, 31
- Cell wall biosynthesis: 25, 31
- Xenobiotics metabolism: 25, 17
- Valine, leucine, and isoleucine metabolism: 24, 20
- Methionine and cysteine metabolism: 21, 22
- Glycolysis/gluconeogenesis: 20, 20
- Reactions with no subsystem: 20, 7
- Citric acid cycle: 19, 22
- Ubiquinone and other terpenoid-quinone biosynthesis: 19, 8
- Peptide metabolism: 18, 3
- Biotin metabolism: 17, 7
- Lysine metabolism: 15, 22
- Pyruvate metabolism: 15, 18
- Glycine, serine, alanine, and threonine metabolism: 15, 18
- Histidine metabolism: 15, 13
- Terpenoid backbone biosynthesis: 15, 10
- Flavonoid, isoflavonoid, and polyphenol metabolism: 15, 10
- Vitamin B6 metabolism: 14, 14
- Tryptophan metabolism: 13, 17
- CoA synthesis: 12, 11
- NAD metabolism: 12, 11
- Purine catabolism: 11, 7
- Miscellaneous: 11, 14
- Vitamin B12 metabolism: 11, 2
- Aminosugar metabolism: 11, 19
- Purine synthesis: 11, 15
- Vitamin B2 metabolism: 11, 11
- Phenylalanine metabolism: 11, 14
- Thiamine metabolism: 10, 13
- Alanine and aspartate metabolism: 10, 13
- Glutamate metabolism: 10, 12
- Pyrimidine catabolism: 9, 7
- Propanoate metabolism: 9, 14
- Pyrimidine synthesis: 9, 12
- Beta-alanine metabolism: 8, 10
- Pentose phosphate pathway: 8, 11
- Urea cycle: 8, 8
- Heme synthesis: 8, 9
- Glyoxylate and dicarboxylate metabolism: 8, 9
- Tyrosine metabolism: 7, 9
- Pentose and glucuronate interconversions: 6, 8
- Nucleotide sugar metabolism: 6, 8
- Fructose and mannose metabolism: 6, 9
- Sulfur metabolism: 5, 7
- Glutathione metabolism: 5, 4
- Drug metabolism: 5, 1
- Inositol phosphate metabolism: 5, 6
- Unassigned: 5, 3
- Zeatin biosynthesis: 4, 4
- N-glycan degradation: 4, 4
- Atrazine degradation: 4, 3
- Phenylpropanoid biosynthesis: 4, 2
- O-glycan degradation: 4, 1
- Vitamin A metabolism: 4, 4
- Fatty acid oxidation: 3, 6
- Galactose metabolism: 3, 10
- Tetrahydrobiopterin metabolism: 3, 3
- Cholesterol metabolism: 3, 2
- Methane metabolism: 3, 2
- Bile acid metabolism: 3, 1
- Geraniol degradation: 3, 4
- Fatty acid biosynthesis: 3, 1
- Others: 3, 4
- ROS detoxification: 3, 9
- Benzoate degradation: 2, 3
- Toluene degradation: 2, 2
- Aminobenzoate degradation: 2, 3
- Steroid metabolism: 2, 2
- Nucleotide salvage pathway: 2, 4
- Squalene and cholesterol synthesis: 2, 3
- tRNA Charging: 2, 3
- Taurine and hypotaurine metabolism: 2, 4
- Histone phosphorylation: 2, 4
- Limonene and pinene degradation: 2, 2
- Selenoamino acid metabolism: 2, 2
- Ascorbate and aldarate metabolism: 1, 2
- Butanoate metabolism: 1, 1
- Plant polysaccharide degradation: 1, 1
- Transport, extracellular: 1, 0
- C5-branched dibasic acid metabolism: 1, 2
- Nicotine degradation: 1, 1
- Naphthalene degradation: 1, 1
- Cyanoamino acid metabolism: 1, 2
- Oxidative phosphorylation: 1, 2
- Carbon fixation in photosynthetic organisms: 1, 1
- Starch and sucrose metabolism: 1, 3
- Isoquinoline alkaloid biosynthesis: 1, 1
- Bile acid synthesis: 1, 1